Reactions with no subsystem in Escherichia coli LF82
Subsystem of AGORA2 Escherichia coli LF82, a genome-scale metabolic model of Escherichia coli LF82, version 2.01. It holds 41 reactions and 19 genes.

1. ATP synthase (four protons for one ATP), periplasmatic (ATPS4pp)
   ADP [cytosol] + 4 H+ [periplasm] + phosphate [cytosol] => ATP [cytosol] + H2O [cytosol] + 3 H+ [cytosol]

2. cytochrome oxidase bd (ubiquinol-8: 2 protons), periplasmatic (CYTBDpp)
   2 H+ [cytosol] + 0.5 O2 [cytosol] + Ubiquinol-8 [cytosol] => H2O [cytosol] + 2 H+ [periplasm] + Ubiquinone-8 [cytosol]

3. formate dehydrogenase (quinone-8: 2 protons), periplasmatic (FDH2pp)
   Formate [cytosol] + 3 H+ [cytosol] + Ubiquinone-8 [cytosol] => CO2 [cytosol] + 2 H+ [periplasm] + Ubiquinol-8 [cytosol]

4. FMNH2-dependent monooxygenase (FDMO), EC 1.14.14.5
   Reduced FMN + Isethionic acid + O2 => FMN + glycolaldehyde + H2O + H+ + Sulfite  (cytosol)
   Genes: WP_000055986.1 or LF82_RS04505
   MetaNetX MNXR82815

5. FMNH2-dependent monooxygenase (methanesulfonate) (FDMO2), EC 1.14.14.34, 1.14.14.5, 1.14.14.
   Reduced FMN + methanesulfonate + O2 => formaldehyde + FMN + H2O + H+ + Sulfite  (cytosol)
   Genes: WP_000055986.1 or LF82_RS04505
   MetaNetX MNXR82816

6. FMNH2-dependent monooxygenase (ethanesulfonate) (FDMO3)
   ethanesulfonate + Reduced FMN + O2 => Acetaldehyde + FMN + H2O + H+ + Sulfite  (cytosol)
   Genes: LF82_RS04505 or WP_000055986.1
   MetaNetX MNXR82817

7. FMNH2-dependent monooxygenase (butanesulfonate) (FDMO4), EC 1.14.14.5
   butanesulfonate + Reduced FMN + O2 => Butanal + FMN + H2O + H+ + Sulfite  (cytosol)
   Genes: LF82_RS04505 or WP_000055986.1
   MetaNetX MNXR82818

8. FMN-dependent monooxygenase (hexanesulfonate) (FDMO5)
   Reduced FMN + hexanesulfonate + O2 => FMN + H2O + H+ + hexanal + Sulfite  (cytosol)
   Genes: WP_000055986.1 or LF82_RS04505
   MetaNetX MNXR94327

9. FMNH2-dependent monooxygenase (sulfoacetate) (FDMO6)
   Reduced FMN + O2 + sulfoacetate => FMN + glyoxylate + H2O + H+ + Sulfite  (cytosol)
   Genes: WP_000055986.1 or LF82_RS04505
   MetaNetX MNXR82820

10. Fe2 NAD oxidoreductase (FE2DH)
   2 Fe2+ + H+ + NAD+ <=> 2 Fe3+ + NADH  (cytosol)
   Genes: LF82_RS03865
   MetaNetX MNXR7459

11. bio1
   0.0030965 10-Formyltetrahydrofolate + 0.0030965 2-Demethylmenaquinone 8 + 0.0030965 5-Methyltetrahydrofolate + 0.0030965 acyl carrier protein + 0.025011 Peptidoglycan polymer (n subunits) + 0.0030965 Adenosylcobalamin + 0.42793 L-alanine + 0.0030965 S-Adenosyl-L-methionine + 0.2467 L-arginine + 0.20083 L-asparagine + 0.20083 L-aspartate + 40.1102 ATP + 0.0030965 calcium(2+) + 0.0030965 Chloride + 0.010648 cardiolipin (tetraoctadecanoyl, n-C18:0) + 0.010648 cardiolipin (14-methyl-hexadecanoyl, anteiso-C17) + 0.010648 cardiolipin (15-methyl-hexadecanoyl, iso-C17) + 0.0030965 CoA + 0.0030965 Co2+ + 0.025011 core oligosaccharide lipid A + 0.084104 CTP + 0.0030965 Cu2+ + 0.076147 L-cysteine + 0.015796 dATP + 0.016245 dCTP + 0.016245 dGTP + DNA replication + 0.02504 dTDP-L-rhamnose + 0.015796 dTTP + 0.0030965 FAD + 0.0030965 Fe2+ + 0.0030965 Fe3+ + 0.21909 L-glutamine + 0.21909 L-glutamate + 0.50987 Glycine + 0.0030965 Reduced glutathione + 0.13541 GTP + 35.5403 H2O + 0.079264 L-histidine + 0.2418 L-isoleucine + 0.0030965 potassium + 0.02504 KDO(2)-lipid IV(A) with laurate + 0.37539 L-leucine + 0.28544 L-lysine + 0.1278 L-methionine + 0.0030965 magnesium + 0.0030965 Mn2+ + 0.0030965 Menaquinone 8 + 0.0030965 NAD+ + 0.0030965 NADP+ + 0.010648 phosphatidylethanolamine (dioctadecanoyl, n-C18:0) + 0.010648 Phosphatidylethanolamine (14-methyl-hexadecanoyl, anteiso-C17) + 0.010648 Phosphatidylethanolamine (15-methyl-hexadecanoyl, iso-C17) + 0.010648 Phosphatidylglycerol (dioctadecanoyl, n-C18:0) + 0.010648 Phosphatidylglycerol (14-methyl-hexadecanoyl, anteiso-C17) + 0.010648 Phosphatidylglycerol (15-methyl-hexadecanoyl, iso-C17) + 0.15452 L-phenylalanine + 0.0030965 Protoheme + 0.18435 L-proline + Protein biosynthesis + 0.0030965 Putrescine + 0.0030965 Pyridoxal 5-phosphate + 0.0030965 Ubiquinone-8 + 0.0030965 Riboflavin + RNA transcription + 0.17946 L-serine + 0.0030965 Siroheme + 0.0030965 sulfate + 0.0030965 Spermidine + 0.0030965 5,6,7,8-Tetrahydrofolate + 0.0030965 Thiamine diphosphate + 0.21107 L-threonine + 0.047202 L-tryptophan + 0.12068 L-tyrosine + 0.025011 Undecaprenyl diphosphate + 0.090832 UTP + 0.35223 L-valine + 0.0030965 Zinc => 0.025011 Peptidoglycan polymer (n-1 subunits) + 40 ADP + 0.0030965 apoprotein + Produced biomass + 0.0030965 Cobinamide + 0.0030965 5,6-Dimethylbenzimidazole + 40 H+ + 39.9969 phosphate + 0.4846 Diphosphate  (cytosol)

12. flavin reductase (NAD) (FLVRx), EC 1.5.1.36, 1.5.1.41
   H+ + NADH + Riboflavin => NAD+ + Reduced riboflavin  (cytosol)
   Genes: LF82_RS02605
   MetaNetX MNXR82867

13. frdo (FRDO), EC 1.18.1.2
   Reduced ferredoxin + NADP+ => Oxidized ferredoxin + H+ + NADPH  (cytosol)
   Genes: LF82_RS20690 or WP_000796345.1

14. hydrogen:ferredoxin oxidoreductase (HYD4), EC 1.12.7.2
   Reduced ferredoxin => Oxidized ferredoxin + Hydrogen  (cytosol)

15. hydrogenase (ubiquinone-8: 2 protons), periplasmatic (HYD1pp)
   Hydrogen [cytosol] + 2 H+ [cytosol] + Ubiquinone-8 [cytosol] => 2 H+ [periplasm] + Ubiquinol-8 [cytosol]

16. Hydrogenase (menaquinone8: 2 protons), periplasmatic (HYD2pp)
   Hydrogen [cytosol] + 2 H+ [cytosol] + Menaquinone 8 [cytosol] => 2 H+ [periplasm] + Menaquinol 8 [cytosol]

17. Cytochrome oxidase, proton pump (Menaquinol), periplasmatic (CYOmqpp)
   4 H+ [cytosol] + Menaquinol 8 [cytosol] + 0.5 O2 [cytosol] => H2O [cytosol] + 4 H+ [periplasm] + Menaquinone 8 [cytosol]

18. NADH dehydrogenase (menaquinone-8 & 0 protons) (NADH10), EC 1.6.5.3
   H+ + Menaquinone 8 + NADH => Menaquinol 8 + NAD+  (cytosol)
   Genes: LF82_RS05610 or WP_001295966.1
   MetaNetX MNXR83428

19. cytochrome oxidase bd (menaquinol-8: 2 protons), periplasmatic (CYTBD2pp)
   2 H+ [cytosol] + Menaquinol 8 [cytosol] + 0.5 O2 [cytosol] => H2O [cytosol] + 2 H+ [periplasm] + Menaquinone 8 [cytosol]

20. Dimethyl sulfoxide reductase (Menaquinol 8) (DMSOR1), EC 1.8.5.3
   Dimethyl sulfoxide + Menaquinol 8 => Dimethyl sulfide + H2O + Menaquinone 8  (cytosol)
   Genes: LF82_RS04310 and LF82_RS04320 and LF82_RS04315
   MetaNetX MNXR26703

21. Dimethyl sulfoxide reductase (Menaquinol), periplasmatic (DMSORmqpp)
   Dimethyl sulfoxide [periplasm] + Menaquinol 8 [cytosol] => Dimethyl sulfide [periplasm] + H2O [periplasm] + Menaquinone 8 [cytosol]

22. Ammonia-forming cytochrome c nitrite reductase, periplasmic (Menaquinol), periplasmatic (NO2rPmqpp)
   2 H+ [periplasm] + 3 Menaquinol 8 [cytosol] + Nitrite [periplasm] => 2 H2O [periplasm] + 3 Menaquinone 8 [cytosol] + Ammonium [periplasm]

23. Nitrate reductase (Menaquinol-8), periplasmatic (NO3R2pp)
   2 H+ [cytosol] + Menaquinol 8 [cytosol] + Nitrate [cytosol] => H2O [cytosol] + 2 H+ [periplasm] + Menaquinone 8 [cytosol] + Nitrite [cytosol]

24. nitrite Reductase (NADH) (NTRIR2x), EC 1.7.1.15
   5 H+ + 3 NADH + Nitrite => 2 H2O + 3 NAD+ + Ammonium  (cytosol)
   Genes: 591946.4.3418_50.peg
   MetaNetX MNXR83471

25. Nitrite reductase (NADP) (NTRIR2y), EC 1.7.1.4
   5 H+ + 3 NADPH + Nitrite => 2 H2O + 3 NADP+ + Ammonium  (cytosol)
   Genes: 591946.4.3418_50.peg
   MetaNetX MNXR83472

26. Cytochrome c nitrite reductase (NTRIR5), EC 1.7.2.2
   6 Ferricytochrome c + 2 H2O + Ammonium <=> 6 Ferrocytochrome C + 8 H+ + Nitrite  (cytosol)
   Genes: LF82_RS21570 or LF82_RS24900
   MetaNetX MNXR93873

27. Respiratory nitrate reductase, periplasmic (Menaquinol), periplasmatic (NO3rPmqpp)
   Menaquinol 8 [cytosol] + Nitrate [periplasm] => H2O [periplasm] + Menaquinone 8 [cytosol] + Nitrite [periplasm]

28. Ammonia-forming cytochrome c nitrite reductase, periplasmic (Ubiquinol), periplasmatic (NO2rPuqpp)
   2 H+ [periplasm] + Nitrite [periplasm] + 3 Ubiquinol-8 [cytosol] => 2 H2O [periplasm] + Ammonium [periplasm] + 3 Ubiquinone-8 [cytosol]

29. Trimethylamine N-oxide reductase (menaquinol 8) (TMAOR1), EC 1.6.6.9
   H+ + Menaquinol 8 + Trimethylamine N-oxide => H2O + Menaquinone 8 + trimethylamine  (cytosol)
   Genes: LF82_RS04315 and LF82_RS04320 and LF82_RS04310
   MetaNetX MNXR26708

30. Trimethylamine N-oxide reductase menaquinol 8 (extracellular) irreversible, periplasmatic (TMAOR1epp)
   H+ [periplasm] + Menaquinol 8 [cytosol] + Trimethylamine N-oxide [periplasm] => H2O [periplasm] + Menaquinone 8 [cytosol] + trimethylamine [periplasm]

31. Trimethylamine N-oxide reductase demethylmenaquinol 8 (extracellular), periplasmatic (TMAOR2epp)
   2-Demethylmenaquinol 8 [cytosol] + H+ [periplasm] + Trimethylamine N-oxide [periplasm] <=> 2-Demethylmenaquinone 8 [cytosol] + H2O [periplasm] + trimethylamine [periplasm]

32. Hydrogenase (Demethylmenaquinone-8: 2 protons) (HYD3), EC 1.12.99.6
   2-Demethylmenaquinone 8 + Hydrogen => 2-Demethylmenaquinol 8  (cytosol)
   Genes: (LF82_RS04665 or LF82_RS15715) and (LF82_RS15700 or LF82_RS04670)
   MetaNetX MNXR69268

33. Dimethyl sulfoxide reductase (Demethylmenaquinol 8) (DMSOR2), EC 1.8.5.3
   2-Demethylmenaquinol 8 + Dimethyl sulfoxide => 2-Demethylmenaquinone 8 + Dimethyl sulfide + H2O  (cytosol)
   Genes: LF82_RS04310 and LF82_RS04315 and LF82_RS04320
   MetaNetX MNXR26772

34. NADH dehydrogenase (demethylmenaquinone-8 & 0 protons) (NADH9), EC 1.6.5.3
   2-Demethylmenaquinone 8 + H+ + NADH => 2-Demethylmenaquinol 8 + NAD+  (cytosol)
   Genes: WP_001295966.1 or LF82_RS05610
   MetaNetX MNXR26765

35. Dimethyl sulfoxide reductase (2-demethylmenaquinone), periplasmatic (DMSORdmqpp)
   2-Demethylmenaquinol 8 [cytosol] + Dimethyl sulfoxide [periplasm] => 2-Demethylmenaquinone 8 [cytosol] + Dimethyl sulfide [periplasm] + H2O [periplasm]

36. Trimethylamine N-oxide reductase (demethylmenaquinol 8) (TMAOR2), EC 1.6.6.9
   2-Demethylmenaquinol 8 + H+ + Trimethylamine N-oxide => 2-Demethylmenaquinone 8 + H2O + trimethylamine  (cytosol)
   Genes: LF82_RS04320 and LF82_RS04315 and LF82_RS04310
   MetaNetX MNXR26771

37. NADH dehydrogenase (ubiquinone-8 ) (NADH5), EC 1.6.5.3
   H+ + NADH + Ubiquinone-8 => NAD+ + Ubiquinol-8  (cytosol)
   Genes: WP_001295966.1 or LF82_RS05610
   MetaNetX MNXR83430

38. NADH dehydrogenase (ubiquinone-8 & 3.5 protons), periplasmatic (NADH6pp)
   4.5 H+ [cytosol] + NADH [cytosol] + Ubiquinone-8 [cytosol] => 3.5 H+ [periplasm] + NAD+ [cytosol] + Ubiquinol-8 [cytosol]

39. Nitrate reductase (Ubiquinol-8), periplasmatic (NO3R1pp)
   2 H+ [cytosol] + Nitrate [cytosol] + Ubiquinol-8 [cytosol] => H2O [cytosol] + 2 H+ [periplasm] + Nitrite [cytosol] + Ubiquinone-8 [cytosol]

40. Respiratory nitrate reductase, periplasmic (Ubiquinol), periplasmatic (NO3rPuqpp)
   Nitrate [periplasm] + Ubiquinol-8 [cytosol] => H2O [periplasm] + Nitrite [periplasm] + Ubiquinone-8 [cytosol]

41. sn-glycerol 3-phosphate:quinone oxidoreductase (SNG3PQOR)
   Glycerol 3-phosphate + Chinone <=> Dihydroxyacetone phosphate + Hydroquinone  (cytosol)
   Genes: WP_000448161.1

Genes: LF82_RS04310, LF82_RS04320, LF82_RS04315, WP_000055986.1, LF82_RS04505, LF82_RS03865, LF82_RS02605, LF82_RS20690, WP_000796345.1, LF82_RS04665, LF82_RS15715, LF82_RS15700, LF82_RS04670, LF82_RS05610, WP_001295966.1, 591946.4.3418_50.peg, LF82_RS21570, LF82_RS24900, WP_000448161.1